One subsystem of KBase model GCF_000092565.1, a genome-scale metabolic model of Leptospira interrogans serovar Lai str. 56601: 3 reactions and 3 genes.
The model file names no subsystems; reactions are grouped by the subsystem or pathway that their identifiers have in BiGG, VMH, KEGG or MetaCyc, so a group may be only a fragment of its pathway.

1. 6-Carboxyhexanoyl-CoA:L-alanine C-carboxyhexanoyltransferase (decarboxylating), EC 2.3.1.47
   L-Alanine + H+ + Pimeloyl-CoA => CoA + CO2 + 8-Amino-7-oxononanoate  (cytosol)
   Genes: LA_2140

2. S-Adenosyl-L-methionine:8-amino-7-oxononanoate aminotransferase, EC 2.6.1.62
   S-Adenosyl-L-methionine + 8-Amino-7-oxononanoate <=> 7-8-Diaminononanoate + S-Adenosyl-4-methylthio-2-oxobutanoate  (cytosol)
   Genes: LA_2142

3. 7,8-Diaminononanoate:carbon-dioxide cyclo-ligase, EC 6.3.3.3
   ATP + CO2 + 7-8-Diaminononanoate => ADP + Phosphate + 3 H+ + Dethiobiotin  (cytosol)
   Genes: LA_2141

Genes: LA_2142, LA_2141, LA_2140

Subsystem: Biotin metabolism